Vitamin B6 metabolism in Dehalogenimonas lykanthroporepellens BL-DC-9
Subsystem of KBase model GCF_000143165.1, a genome-scale metabolic model of Dehalogenimonas lykanthroporepellens BL-DC-9. It holds 3 reactions and 4 genes.
The model file names no subsystems; reactions are grouped by the subsystem or pathway that their identifiers have in BiGG, VMH, KEGG or MetaCyc, so a group may be only a fragment of its pathway.

1. D-erythrose 4-phosphate:NAD+ oxidoreductase (rxn01331_c0), EC 1.2.1.72
   H2O + NAD + D-Erythrose4-phosphate → NADH + 2 H+ + 4-Phosphoerythronate  (cytosol)
   Genes: DEHLY_RS04330
   KEGG R01825

2. O-Phospho-4-hydroxy-L-threonine phospho-lyase (adding water) (rxn03446_c0), EC 4.2.3.1
   H2O + 4-(Phosphonooxy)-threonine → Phosphate + 4-Hydroxy-L-threonine  (cytosol)
   Genes: DEHLY_RS04825
   KEGG R05086

3. Pyridoxal 5-phosphate synthase (rxn05144_c0)
   L-Glutamine + Glyceraldehyde3-phosphate + D-Ribulose5-phosphate → 3 H2O + Phosphate + Pyridoxal phosphate + L-Glutamate + H+  (cytosol)
   Genes: DEHLY_RS03740 or DEHLY_RS01010

Genes: DEHLY_RS04330, DEHLY_RS04825, DEHLY_RS03740, DEHLY_RS01010